AGORA2 Escherichia coli 93 0624: Glyoxylate and dicarboxylate metabolism
Organism: Escherichia coli 93 0624
20 reactions and 43 genes.

1. 2-Hydroxy-3-oxoadipate glyoxylate-lyase (carboxylating)
   2-Hydroxy-3-oxoadipate + Carbon dioxide ⇌ 2-Oxoglutarate + glyoxylate + proton  (cytosol)
   Genes: EC930624_RS15870

2. glyoxalate carboligase, EC 4.1.1.47
   2 glyoxylate + proton → 2-Hydroxy-3-oxopropanoate + Carbon dioxide  (cytosol)
   Genes: EC930624_RS24155 or WP_001298998.1
   MetaNetX MNXR2736

3. hydroxypyruvate isomerase, EC 5.3.1.22
   3-hydroxypyruvate ⇌ 2-Hydroxy-3-oxopropanoate  (cytosol)
   Genes: WP_000943557.1 or EC930624_RS03760 or EC930624_RS24160
   MetaNetX MNXR3014

4. tartronate semialdehyde reductase irreversible
   2-Hydroxy-3-oxopropanoate + proton + Nicotinamide adenine dinucleotide - reduced → D-glycerate + Nicotinamide adenine dinucleotide  (cytosol)
   Genes: (EC930624_RS24165 or WP_000765839.1 or WP_001303675.1 or EC930624_RS06340) or (WP_001303675.1 or EC930624_RS06340 or EC930624_RS24165 or WP_000765839.1)

5. Glycerate Kinase, EC 2.7.1.165, 2.7.1.31
   ATP + D-glycerate → D-Glycerate 2-phosphate + ADP + proton  (cytosol)
   Genes: EC930624_RS09930 or EC930624_RS08485 or WP_000789751.1
   KEGG R08572; MetaNetX MNXR100329

6. tartronate semialdehyde reductase, NADP, EC 1.1.1.60
   2-Hydroxy-3-oxopropanoate + proton + Nicotinamide adenine dinucleotide phosphate - reduced ⇌ D-glycerate + Nicotinamide adenine dinucleotide phosphate  (cytosol)
   Genes: (WP_001303675.1 or EC930624_RS06340 or EC930624_RS24165 or WP_000765839.1) or (WP_001303675.1 or EC930624_RS06340 or EC930624_RS24165 or WP_000765839.1)
   MetaNetX MNXR6034

7. Glyoxylate Oxidase
   glyoxylate + Water + Nicotinamide adenine dinucleotide → 2 proton + Nicotinamide adenine dinucleotide - reduced + oxalate(2-)  (cytosol)
   Genes: WP_001075711.1 or WP_000183978.1 or WP_000153502.1 or WP_000115948.1
   MetaNetX MNXR100304

8. Glyoxylate synthase, reversible, EC 2.3.3.9
   Coenzyme A + proton + L-malate ⇌ Acetyl-CoA + glyoxylate + Water  (cytosol)
   Genes: 869680.4.4059_45.peg or 869680.4.4060_45.peg or 869680.4.4902_44.peg
   MetaNetX MNXR3388

9. Formate Dehydrogenase, EC 1.2.1.2
   Formate + Nicotinamide adenine dinucleotide → Carbon dioxide + Nicotinamide adenine dinucleotide - reduced  (cytosol)
   Genes: EC930624_RS13515 or (EC930624_RS13500 or EC930624_RS13505) or EC930624_RS13510 or EC930624_RS13635 or (EC930624_RS07975 or EC930624_RS07970) or EC930624_RS07960 or EC930624_RS07965 or EC930624_RS07980
   Rhea 15988; KEGG R00519; MetaNetX MNXR99475

10. Glycolaldehyde dehydrogenase, EC 1.2.1.21
   glycolaldehyde + Water + Nicotinamide adenine dinucleotide ⇌ glycolate + 2 proton + Nicotinamide adenine dinucleotide - reduced  (cytosol)
   Genes: EC930624_RS18730
   MetaNetX MNXR2565

11. Glycolate oxidase, EC 1.1.3.15
   glycolate + O2 → glyoxylate + Hydrogen peroxide  (cytosol)
   Genes: WP_000026117.1 or (EC930624_RS05615 and unknown gene)
   Rhea 25314; KEGG R00475; MetaNetX MNXR100338

12. Glycolate oxidase, EC 1.1.3.15
   glycolate + Ubiquinone-8 → glyoxylate + Ubiquinol-8  (cytosol)
   Genes: EC930624_RS05605 and EC930624_RS05615 and EC930624_RS05610
   MetaNetX MNXR55600

13. Glycolate oxidase, EC 1.1.3.15
   glycolate + Menaquinone 8 → glyoxylate + Menaquinol 8  (cytosol)
   Genes: EC930624_RS05605 and EC930624_RS05610 and EC930624_RS05615
   MetaNetX MNXR69173

14. Glycolate oxidase, EC 1.1.3.15
   2-Demethylmenaquinone 8 + glycolate → 2-Demethylmenaquinol 8 + glyoxylate  (cytosol)
   Genes: EC930624_RS05615 and EC930624_RS05610 and EC930624_RS05605
   MetaNetX MNXR69174

15. lacaldehyde reductase (S-propane-1,2-diol forming), EC 1.1.1.77
   proton + (S)-lactaldehyde + Nicotinamide adenine dinucleotide - reduced ⇌ (S)-propane-1,2-diol + Nicotinamide adenine dinucleotide  (cytosol)
   Genes: (EC930624_RS04090 or WP_000013588.1) or (WP_000013588.1 or EC930624_RS04090)
   Rhea 15936; KEGG R02258; MetaNetX MNXR95714

16. Phosphoglycolate Phosphatase, EC 3.1.3.18
   2-phosphonatoglycolate(3-) + Water → glycolate + hydrogenphosphate  (cytosol)
   Genes: EC930624_RS11970 or WP_001031729.1
   MetaNetX MNXR4193

17. (R,R)-tartrate carboxy-lyase (D-glycerate-forming), irreversible
   proton + L-tartrate → Carbon dioxide + D-glycerate  (cytosol)
   Genes: EC930624_RS00635 and EC930624_RS00635

18. L(+)-tartrate dehydratase, EC 4.2.1.32
   L-tartrate → Water + Oxaloacetate  (cytosol)
   Genes: EC930624_RS06025 or EC930624_RS06020
   MetaNetX MNXR8544

19. tartrate dehydrogenase, EC 1.1.1.93
   Nicotinamide adenine dinucleotide + L-tartrate ⇌ proton + Nicotinamide adenine dinucleotide - reduced + Oxaloglycolate  (cytosol)
   Genes: (EC930624_RS00635 and EC930624_RS00635) or (WP_000978509.1 or EC930624_RS00635)
   MetaNetX MNXR93883

20. meso-Tartaric acid:NAD+ oxidoreductase, EC 1.1.1.93
   Nicotinamide adenine dinucleotide + meso-Tartrate ⇌ proton + Nicotinamide adenine dinucleotide - reduced + Oxaloglycolate  (cytosol)
   Genes: (EC930624_RS00635 and EC930624_RS00635) or (EC930624_RS00635 or WP_000978509.1)
   MetaNetX MNXR7120

Genes: EC930624_RS15870, EC930624_RS13515, EC930624_RS13500, EC930624_RS13505, EC930624_RS13510, EC930624_RS13635, EC930624_RS07975, EC930624_RS07970, EC930624_RS07960, EC930624_RS07965, EC930624_RS07980, EC930624_RS18730, EC930624_RS24155, WP_001298998.1, WP_001075711.1, WP_000183978.1, WP_000153502.1, WP_000115948.1, 869680.4.4059_45.peg, 869680.4.4060_45.peg, 869680.4.4902_44.peg, EC930624_RS09930, EC930624_RS08485, WP_000789751.1, WP_000026117.1, EC930624_RS05615, EC930624_RS05605, EC930624_RS05610, WP_000943557.1, EC930624_RS03760, EC930624_RS24160, EC930624_RS04090, WP_000013588.1, EC930624_RS11970, WP_001031729.1, EC930624_RS00635, EC930624_RS06025, EC930624_RS06020, WP_000978509.1, EC930624_RS24165, WP_000765839.1, WP_001303675.1, EC930624_RS06340